Cardiolipin Biosynthesis CL(a-13:0/16:0/a-21:0/a-21:0) (SMP0684984)

Organism: Rattus norvegicus
Category: Metabolite Pathway / Metabolic
Propagated by homology from SMP0234776

Description
Cardiolipin (CL) is an important component of the inner mitochondrial membrane where it constitutes about 20% of the total lipid composition. It is essential for the optimal function of numerous enzymes that are involved in mitochondrial energy metabolism (Wikipedia). Cardiolipin biosynthesis occurs mainly in the mitochondria, but there also exists an alternative synthesis route for CDP-diacylglycerol that takes place in the endoplasmic reticulum. This second route may supplement this pathway. All membrane-localized enzymes are coloured dark green in the image. First, dihydroxyacetone phosphate (or glycerone phosphate) from glycolysis is used by the cytosolic enzyme glycerol-3-phosphate dehydrogenase [NAD(+)] to synthesize sn-glycerol 3-phosphate. Second, the mitochondrial outer membrane enzyme glycerol-3-phosphate acyltransferase esterifies an acyl-group to the sn-1 position of sn-glycerol 3-phosphate to form 1-acyl-sn-glycerol 3-phosphate (lysophosphatidic acid or LPA). Third, the enzyme 1-acyl-sn-glycerol-3-phosphate acyltransferase converts LPA into phosphatidic acid (PA or 1,2-diacyl-sn-glycerol 3-phosphate) by esterifying an acyl-group to the sn-2 position of the glycerol backbone. PA is then transferred to the inner mitochondrial membrane to continue cardiolipin synthesis. Fourth, magnesium-dependent phosphatidate cytidylyltransferase catalyzes the conversion of PA into CDP-diacylglycerol. Fifth, CDP-diacylglycerol--glycerol-3-phosphate 3-phosphatidyltransferase synthesizes phosphatidylglycerophosphate (PGP). Sixth, phosphatidylglycerophosphatase and protein-tyrosine phosphatase dephosphorylates PGP to form phosphatidylglycerol (PG). Last, cardiolipin synthase catalyzes the synthesis of cardiolipin by transferring a phosphatidyl group from a second CDP-diacylglycerol to PG. It requires a divalent metal cation cofactor.

References
PMID 15057822, PMID 22673903, PMID 15489334, PMID 15632090